One subsystem of Path2Models BMID000000142313, a genome-scale metabolic model of Mycoplasma genitalium M2321: 39 reactions and 23 genes.
The model assigns no subsystems; reactions are grouped by the KEGG pathway of their KEGG reaction, so a group may be only a fragment of its pathway. Arrows are two-way because the pipeline did not curate directions.

reaction | equation | compartment | EC | gene rule | PMID
ATP:UMP phosphotransferase | UDP + ADP <-> ATP + UMP(2-) | intracellular | 2.7.4.14, 2.7.4.22, 2.7.4.25, 2.7.4.4 | CM9_02575 or CM9_01955 | -
UMP:diphosphate phospho-alpha-D-ribosyltransferase | uracil + 5-phosphoribosyl diphosphate <-> diphosphate(3-) + UMP(2-) | intracellular | 2.4.2.9 | CM9_00145 | -
UTP:RNA uridylyltransferase | diphosphate(3-) + A 3'-phosphopolynucleotide <-> UTP (3-) + A 3'-phosphopolynucleotide | intracellular | 2.7.7.48, 2.7.7.52, 2.7.7.6 | CM9_00100 or CM9_00995 or CM9_02040 or CM9_02045 | -
CTP:RNA cytidylyltransferase (DNA-directed) | A 3'-phosphopolynucleotide + CTP(3-) <-> diphosphate(3-) + A 3'-phosphopolynucleotide | intracellular | 2.7.7.48, 2.7.7.6 | CM9_00100 or CM9_00995 or CM9_02040 or CM9_02045 | -
Deoxycytidine triphosphate:DNA deoxynucleotidyltransferase (DNA-directed) | diphosphate(3-) + DNA <-> dCTP(3-) + DNA | intracellular | 2.7.7.7 | CM9_00005 or CM9_00035 or CM9_00150 or CM9_01555 or CM9_01560 or CM9_01870 or CM9_02495 | -
dCTP:uridine 5'-phosphotransferase | 2 H(+) + dCDP + UMP(2-) <-> uridine + dCTP(3-) | intracellular | 2.7.1.48 | CM9_02295 | -
dCTP:cytidine 5'-phosphotransferase | 2 H(+) + CMP + dCDP <-> cytidine + dCTP(3-) | intracellular | 2.7.1.48 | CM9_02295 | -
ATP:cytidine 5'-phosphotransferase | H(+) + CMP + ADP <-> ATP + cytidine | intracellular | 2.7.1.-, 2.7.1.48, 2.7.1.76 | CM9_02295 | -
UTP:cytidine 5'-phosphotransferase | 2 H(+) + UDP + CMP <-> UTP (3-) + cytidine | intracellular | 2.7.1.48 | CM9_02295 | -
GTP:cytidine 5'-phosphotransferase | H(+) + cytidine + GTP <-> H(+) + GDP(2-) + CMP | intracellular | 2.7.1.-, 2.7.1.48 | CM9_02295 | -
GTP:uridine 5'-phosphotransferase | H(+) + uridine + GTP <-> H(+) + GDP(2-) + UMP(2-) | intracellular | 2.7.1.48 | CM9_02295 | -
ATP:uridine 5'-phosphotransferase | H(+) + ADP + UMP(2-) <-> uridine + ATP | intracellular | 2.7.1.48 | CM9_02295 | -
UTP:uridine 5'-phosphotransferase | 2 H(+) + UDP + UMP(2-) <-> UTP (3-) + uridine | intracellular | 2.7.1.48 | CM9_02295 | -
ITP:uridine 5'-phosphotransferase | 2 H(+) + UMP(2-) + IDP <-> uridine + ITP(3-) | intracellular | 2.7.1.48 | CM9_02295 | -
ITP:cytidine 5'-phosphotransferase | 2 H(+) + CMP + IDP <-> cytidine + ITP(3-) | intracellular | 2.7.1.48 | CM9_02295 | -
dATP:cytidine 5'-phosphotransferase | H(+) + CMP + dADP <-> dATP + cytidine | intracellular | 2.7.1.48 | CM9_02295 | -
dGTP:cytidine 5'-phosphotransferase | 2 H(+) + CMP + dGDP <-> cytidine + dGTP(3-) | intracellular | 2.7.1.48 | CM9_02295 | -
dTTP:cytidine 5'-phosphotransferase | 2 H(+) + dTDP + CMP <-> cytidine + dTTP(3-) | intracellular | 2.7.1.48 | CM9_02295 | -
dUTP:cytidine 5'-phosphotransferase | 2 H(+) + CMP + dUDP <-> cytidine + dUTP(3-) | intracellular | 2.7.1.48 | CM9_02295 | -
Cytidine aminohydrolase | H(+) + H2O + cytidine <-> NH4(+) + uridine | intracellular | 3.5.4.5 | CM9_00270 | -
Deoxycytidine aminohydrolase | H(+) + H2O + 2'-deoxycytidine <-> NH4(+) + 2'-deoxyuridine | intracellular | 3.5.4.14, 3.5.4.5 | CM9_00270 | -
ATP:deoxyuridine 5'-phosphotransferase | H(+) + dUMP + ADP <-> ATP + 2'-deoxyuridine | intracellular | 2.7.1.21, 2.7.1.76 | CM9_00165 | -
dATP:uridine 5'-phosphotransferase | H(+) + dADP + UMP(2-) <-> dATP + uridine | intracellular | 2.7.1.48 | CM9_02295 | -
dGTP:uridine 5'-phosphotransferase | 2 H(+) + dGDP + UMP(2-) <-> uridine + dGTP(3-) | intracellular | 2.7.1.48 | CM9_02295 | -
dTTP:uridine 5'-phosphotransferase | 2 H(+) + dTDP + UMP(2-) <-> uridine + dTTP(3-) | intracellular | 2.7.1.48 | CM9_02295 | -
deoxythymidine triphosphate:DNA deoxynucleotidyltransferase (DNA-directed) | diphosphate(3-) + DNA <-> dTTP(3-) + DNA | intracellular | 2.7.7.7 | CM9_00005 or CM9_00035 or CM9_00150 or CM9_01555 or CM9_01560 or CM9_01870 or CM9_02495 | -
dUTP:uridine 5'-phosphotransferase | 2 H(+) + dUDP + UMP(2-) <-> uridine + dUTP(3-) | intracellular | 2.7.1.48 | CM9_02295 | -
Cytidine:orthophosphate alpha-D-ribosyltransferase | cytidine + phosphate <-> alpha-D-ribose 1-phosphate(2-) + cytosine | intracellular | 2.4.2.2 | CM9_00265 | -
Cytidine ribohydrolase | H2O + cytidine <-> beta-D-ribose + cytosine | intracellular | 3.2.2.1, 3.2.2.3, 3.2.2.8 | CM9_00265 | -
ATP:CMP phosphotransferase | CDP + ADP <-> ATP + CMP | intracellular | 2.7.4.14, 2.7.4.25, 2.7.4.3 | CM9_01955 | -
ATP:dTMP phosphotransferase | dTDP + ADP <-> dTMP + ATP | intracellular | 2.7.4.12, 2.7.4.9 | CM9_00030 | -
5,10-Methylenetetrahydrofolate:dUMP C-methyltransferase | (6R)-5,10-methylenetetrahydrofolate + dUMP <-> dTMP + dihydrofolate(2-) | intracellular | 2.1.1.45 | CM9_01355 | -
ATP:thymidine 5'-phosphotransferase | H(+) + dTMP + ADP <-> ATP + thymidine | intracellular | 2.7.1.21 | CM9_00165 | -
2'-Deoxyuridine 5'-diphosphate:oxidized-thioredoxin 2'-oxidoreductase | thioredoxin + UDP <-> thioredoxin disulfide + H2O + dUDP | intracellular | 1.17.4.1 | CM9_01365 or CM9_01375 | -
ATP:dUMP phosphotransferase | dUDP + ADP <-> dUMP + ATP | intracellular | 2.7.4.14, 2.7.4.22, 2.7.4.25, 2.7.4.4, 2.7.4.9, 2.7.4.- | CM9_00030 | -
NADPH:oxidized-thioredoxin oxidoreductase | H(+) + thioredoxin disulfide + NADPH <-> thioredoxin + NADP(+) | intracellular | 1.6.4.5, 1.8.1.9 | CM9_00565 | -
2'-Deoxycytidine diphosphate:oxidized-thioredoxin 2'-oxidoreductase | thioredoxin + CDP <-> thioredoxin disulfide + H2O + dCDP | intracellular | 1.17.4.1 | CM9_01365 or CM9_01375 | -
ATP:dCMP phosphotransferase | dCDP + ADP <-> dCMP(2-) + ATP | intracellular | 2.7.4.14, 2.7.4.25, 2.7.4.- | CM9_01955 | -
dCDP nucleotidohydrolase | H2O + dCDP <-> H(+) + dCMP(2-) + phosphate | intracellular | 3.6.1.12, 3.6.1.15, 3.6.1.19, 3.6.1.6, 3.6.1.9 | CM9_01955 | -

Genes: CM9_01365, CM9_01375, CM9_02575, CM9_01955, CM9_00100, CM9_00995, CM9_02040, CM9_02045, CM9_00145, CM9_02295, CM9_00270, CM9_00265, CM9_00565, CM9_00005, CM9_00035, CM9_00150, CM9_01555, CM9_01560, CM9_01870, CM9_02495, CM9_00030, CM9_00165, CM9_01355

Subsystem: Pyrimidine metabolism